One subsystem of Path2Models BMID000000141564, a genome-scale metabolic model of Haemophilus influenzae (strain 10810): 34 reactions and 47 genes.
The model assigns no subsystems; reactions are grouped by the KEGG pathway of their KEGG reaction, so a group may be only a fragment of its pathway. Arrows are two-way because the pipeline did not curate directions.

- CoA + acetoacetyl-CoA(4-) <=> 2 acetyl-CoA(4-) in the intracellular. Acetyl-CoA:acetyl-CoA C-acetyltransferase (EC 2.3.1.16, 2.3.1.9), encoded by HIB_09020.
- dihydrolipoylprotein + acetyl-CoA(4-) <=> CoA + [Dihydrolipoyllysine-residue acetyltransferase] S-acetyldihydrolipoyllysine in the intracellular. acetyl-CoA:enzyme N6-(dihydrolipoyl)lysine S-acetyltransferase (EC 2.3.1.12), encoded by HIB_13900 or HIB_13890 or HIB_13910.
- H(+) + [Dihydrolipoyllysine-residue acetyltransferase] S-acetyldihydrolipoyllysine + Thiamine diphosphate <=> 2-Hydroxyethyl-ThPP + Enzyme N6-(lipoyl)lysine in the intracellular. R03270 (EC 1.2.4.1), encoded by HIB_13910 or HIB_13890 or HIB_13900.
- H(+) + H(+) + pyruvate + Thiamine diphosphate <=> CO(2) + 2-Hydroxyethyl-ThPP in the intracellular. pyruvate:thiamin diphosphate acetaldehydetransferase (decarboxylating) (EC 1.2.4.1, 2.2.1.6, 4.1.1.1), encoded by HIB_13910 or HIB_08700 or HIB_17660 or HIB_17670 or HIB_13890 or HIB_13900.
- CO(2) + ADP + phosphoenolpyruvate <=> ATP + oxaloacetate in the intracellular. ATP:oxaloacetate carboxy-lyase (transphosphorylating;phosphoenolpyruvate-forming) (EC 4.1.1.49), encoded by HIB_09420 or HIB_18150 or MetaCyc_GHI0_993_MONOMER or MetaCyc_GHI0_1873_MONOMER.
- H(+) + NADH(2-) + oxaloacetate <=> NAD(+) + (S)-malate in the intracellular. (S)-malate:NAD+ oxidoreductase (EC 1.1.1.299, 1.1.1.37, 1.1.1.38), encoded by HIB_13680.
- H2O + fumarate(2-) <=> (S)-malate in the intracellular. (S)-malate hydro-lyase (fumarate-forming) (EC 4.2.1.2), encoded by HIB_15690 or MetaCyc_GHI0_1623_MONOMER.
- CO(2) + pyruvate + NADPH <=> NADP(+) + (S)-malate in the intracellular. (S)-Malate:NADP+ oxidoreductase(oxaloacetate-decarboxylating) (EC 1.1.1.38, 1.1.1.39, 1.1.1.40, 4.1.1.3), encoded by HIB_14020 or MetaCyc_GHI0_1420_MONOMER.
- NAD(+) + (S)-malate <=> NADH(2-) + CO(2) + pyruvate in the intracellular. (S)-malate:NAD+ oxidoreductase (decarboxylating) (EC 1.1.1.38, 1.1.1.39, 1.1.1.40, 4.1.1.3), encoded by HIB_14020 or MetaCyc_GHI0_1420_MONOMER or MetaCyc_GHI0_1948_MONOMER.
- H(+) + oxaloacetate + phosphate <=> CO(2) + H2O + phosphoenolpyruvate in the intracellular. phosphate:oxaloacetate carboxy-lyase (adding phosphate;phosphoenolpyruvate-forming) (EC 4.1.1.31), encoded by HIB_18150 or HIB_09420.
- H(+) + CO(2) + reduced ferredoxin + acetyl-CoA(4-) <=> CoA + oxidized ferredoxin + pyruvate in the intracellular. pyruvate:ferredoxin 2-oxidoreductase (CoA-acetylating) (EC 1.2.7.-, 1.2.7.1), encoded by HIB_02310 or HIB_13890 or HIB_13900 or HIB_13910.
- pyruvate + ATP <=> H(+) + ADP + phosphoenolpyruvate in the intracellular. ATP:pyruvate 2-O-phosphotransferase (EC 2.7.1.40), encoded by HIB_17580 or HIB_10090 or MetaCyc_GHI0_1812_MONOMER.
- pyruvate + ribonucleoside triphosphate <=> ribonucleoside diphosphate + phosphoenolpyruvate in the intracellular. NTP:pyruvate O2-phosphotransferase (EC 2.7.1.40), encoded by HIB_17580.
- H(+) + oxaloacetate + GTP <=> CO(2) + GDP(2-) + phosphoenolpyruvate in the intracellular. GTP:oxaloacetate carboxy-lyase (adding GTP;phosphoenolpyruvate-forming) (EC 4.1.1.32), encoded by HIB_09420 or HIB_18150 or MetaCyc_GHI0_993_MONOMER or MetaCyc_GHI0_1873_MONOMER.
- H(+) + CO(2) + phosphoenolpyruvate + IDP <=> ITP(3-) + oxaloacetate in the intracellular. ITP:oxaloacetate carboxy-lyase (adding ITP; phosphoenolpyruvate-forming) (EC 4.1.1.32, 4.1.1.49), encoded by HIB_09420 or HIB_18150.
- pyruvate + (S)-malate <=> (S)-lactate + oxaloacetate in the intracellular. (S)-Lactate:oxaloacetate oxidoreductase (EC 1.1.99.7), encoded by HIB_19150.
- 2 H(+) + pyruvate + 2 ferrocytochrome c <=> (S)-lactate + 2 ferricytochrome c in the intracellular. (S)-Lactate:ferricytochrome-c 2-oxidoreductase (EC 1.1.2.3), encoded by HIB_19150.
- H(+) + NADH(2-) + pyruvate <=> (S)-lactate + NAD(+) in the intracellular. (S)-Lactate:NAD+ oxidoreductase (EC 1.1.1.27), encoded by HIB_19150 or MetaCyc_GHI0_1420_MONOMER.
- H(+) + NADH(2-) + Enzyme N6-(lipoyl)lysine <=> dihydrolipoylprotein + NAD(+) in the intracellular. enzyme N6-(dihydrolipoyl)lysine:NAD+ oxidoreductase (EC 1.8.1.4), encoded by HIB_13890 or HIB_18400 or HIB_18410 or HIB_13900 or HIB_13910.
- H(+) + NADH(2-) + pyruvate <=> (R)-lactate + NAD(+) in the intracellular. (R)-Lactate:NAD+ oxidoreductase (EC 1.1.1.28), encoded by HIB_00780 or HIB_18280 or MetaCyc_GHI0_79_MONOMER.
- H(+) + (R)-lactate + glutathione <=> (R)-S-lactoylglutathionate(1-) + H2O in the intracellular. (R)-S-Lactoylglutathione hydrolase (EC 3.1.2.6), encoded by HIB_14260 or MetaCyc_GHI0_1479_MONOMER.
- methylglyoxal + glutathione <=> (R)-S-lactoylglutathionate(1-) in the intracellular. (R)-S-Lactoylglutathione methylglyoxal-lyase (isomerizing) (EC 4.4.1.5), encoded by HIB_04380.
- H(+) + NADH(2-) + acetyl-CoA(4-) <=> CoA + acetaldehyde + NAD(+) in the intracellular. acetaldehyde:NAD+ oxidoreductase (CoA-acetylating) (EC 1.2.1.10), no gene assigned.
- H(+) + oxaloacetate + NADPH <=> NADP(+) + (S)-malate in the intracellular. (S)-malate:NADP+ oxidoreductase (EC 1.1.1.299, 1.1.1.82), encoded by HIB_13680 or MetaCyc_GHI0_1420_MONOMER.
- H2O + acetyl-CoA(4-) + glyoxylate <=> H(+) + CoA + (S)-malate in the intracellular. acetyl-CoA:glyoxylate C-acetyltransferase (thioester-hydrolysing, carboxymethyl-forming) (EC 2.3.3.9, 4.1.3.2), no gene assigned.
- CO(2) + phosphoenolpyruvate + phosphate <=> diphosphate(3-) + oxaloacetate in the intracellular. diphosphate:oxaloacetate carboxy-lyase (transphosphorylating;phosphoenolpyruvate-forming) (EC 4.1.1.38), encoded by MetaCyc_GHI0_993_MONOMER or MetaCyc_GHI0_1873_MONOMER.
- acetyl phosphate(2-) + phosphate <=> diphosphate(3-) + acetate in the intracellular. diphosphate:acetate phosphotransferase (EC 2.7.2.12), encoded by HIB_13620.
- acetyl phosphate(2-) + ADP <=> acetate + ATP in the intracellular. ATP:acetate phosphotransferase (EC 2.7.2.1, 2.7.2.15), encoded by HIB_13620 or MetaCyc_GHI0_1414_MONOMER.
- H2O + pyruvate + ATP <=> 2 H(+) + AMP + phosphoenolpyruvate + phosphate in the intracellular. ATP:pyruvate,water phosphotransferase (EC 2.7.9.2), encoded by HIB_17580.
- CoA + pyruvate <=> acetyl-CoA(4-) + formate in the intracellular. Acetyl-CoA:formate C-acetyltransferase (EC 1.97.1.4, 2.3.1.54), encoded by HIB_02310 or HIB_13890 or HIB_13900 or HIB_13910 or MetaCyc_GHI0_17_MONOMER or MetaCyc_GHI0_247_MONOMER.
- H2O + acetyl-CoA(4-) + 3-methyl-2-oxobutanoate <=> H(+) + CoA + (2S)-2-isopropylmalate(2-) in the intracellular. acetyl-CoA:3-methyl-2-oxobutanoate C-acetyltransferase (thioester-hydrolysing, carboxymethyl-forming) (EC 2.3.3.13, 4.1.3.12), encoded by HIB_11260 or MetaCyc_GHI0_1178_MONOMER.
- CoA + acetyl phosphate(2-) <=> acetyl-CoA(4-) + phosphate in the intracellular. acetyl-CoA:phosphate acetyltransferase (EC 2.3.1.8), encoded by HIB_13610 or MetaCyc_GHI0_1413_MONOMER or MetaCyc_GHI0_1454_MONOMER.
- H(+) + malonyl-CoA(5-) + ADP + phosphate <=> acetyl-CoA(4-) + ATP + bicarbonate in the intracellular. Acetyl-CoA:carbon-dioxide ligase (ADP-forming) (EC 6.4.1.2), encoded by HIB_05170 or HIB_11090 or HIB_11100 or HIB_14150.
- succinate(2-) + Ubiquinone <=> Ubiquinol + fumarate(2-) in the intracellular. Succinate:ubiquinone oxidoreductase (EC 1.3.5.1), encoded by HIB_09650 or HIB_09660 or HIB_09670 or HIB_09680.

Genes: HIB_13910, HIB_08700, HIB_17660, HIB_17670, HIB_13890, HIB_13900, HIB_17580, HIB_10090, MetaCyc_GHI0_1812_MONOMER, HIB_18400, HIB_18410, HIB_09420, HIB_18150, MetaCyc_GHI0_993_MONOMER, MetaCyc_GHI0_1873_MONOMER, HIB_15690, MetaCyc_GHI0_1623_MONOMER, HIB_13680, HIB_09020, HIB_11260, MetaCyc_GHI0_1178_MONOMER, HIB_13610, MetaCyc_GHI0_1413_MONOMER, MetaCyc_GHI0_1454_MONOMER, HIB_13620, MetaCyc_GHI0_1414_MONOMER, HIB_04380, HIB_00780, HIB_18280, MetaCyc_GHI0_79_MONOMER, HIB_14260, MetaCyc_GHI0_1479_MONOMER, HIB_02310, MetaCyc_GHI0_17_MONOMER, MetaCyc_GHI0_247_MONOMER, HIB_14020, MetaCyc_GHI0_1420_MONOMER, HIB_19150, HIB_05170, HIB_11090, HIB_11100, HIB_14150, MetaCyc_GHI0_1948_MONOMER, HIB_09650, HIB_09660, HIB_09670, HIB_09680

Subsystem: Pyruvate metabolism